One subsystem of Onion_yellows_phytoplasma_OY-M_SEED_model (yw595/SEED), a genome-scale metabolic model of Onion yellows phytoplasma: 57 reactions and 17 genes.
The model file names no subsystems; reactions are grouped by the subsystem or pathway that their identifiers have in BiGG, VMH, KEGG or MetaCyc, so a group may be only a fragment of its pathway.

reaction | equation | compartment | EC | gene rule | PMID
L-methionine S-oxide transport via ABC system | H2O [cytosol] + ATP [cytosol] + L-Methionine S-oxide [extracellular] -> ADP [cytosol] + Phosphate [cytosol] + H+ [cytosol] + L-Methionine S-oxide [cytosol] | several | - | peg.132 | -
Manganese-ABC transport | H2O [cytosol] + ATP [cytosol] + Mn2+ [extracellular] -> ADP [cytosol] + Phosphate [cytosol] + Mn2+ [cytosol] + H+ [cytosol] | several | 3.6.3.35, 3.A.1.15.-, 7.2.2.c | peg.92 and peg.93 and peg.94 | -
Putrescine-ABC transport | H2O [cytosol] + ATP [cytosol] + Putrescine [extracellular] -> ADP [cytosol] + Phosphate [cytosol] + H+ [cytosol] + Putrescine [cytosol] | several | 3.6.3.31 | peg.659 and peg.660 and peg.661 and peg.662 | -
Dipeptide transport via ABC system (met-ala) | H2O [cytosol] + ATP [cytosol] + met-L-ala-L [extracellular] -> ADP [cytosol] + Phosphate [cytosol] + H+ [cytosol] + met-L-ala-L [cytosol] | several | 3.A.1.5.- | (peg.191 and peg.192 and peg.193) or (peg.23) or (peg.25) | -
Dipeptide transport via ABC system (ala-thr) | H2O [cytosol] + ATP [cytosol] + ala-L-Thr-L [extracellular] -> ADP [cytosol] + Phosphate [cytosol] + H+ [cytosol] + ala-L-Thr-L [cytosol] | several | 3.A.1.5.- | (peg.191 and peg.192 and peg.193) or (peg.23) or (peg.25) | -
Dipeptide transport via ABC system (gly-asp) | H2O [cytosol] + ATP [cytosol] + gly-asp-L [extracellular] -> ADP [cytosol] + Phosphate [cytosol] + H+ [cytosol] + gly-asp-L [cytosol] | several | 3.6.3.23 | (peg.191 and peg.192 and peg.193) or (peg.23) or (peg.25) | -
D-Methionine-ABC transport | H2O [cytosol] + ATP [cytosol] + D-Methionine [extracellular] -> ADP [cytosol] + Phosphate [cytosol] + H+ [cytosol] + D-Methionine [cytosol] | several | 7.4.2.j | peg.132 | -
Dipeptide transport via ABC system (ala-asp) | H2O [cytosol] + ATP [cytosol] + ala-L-asp-L [extracellular] -> ADP [cytosol] + Phosphate [cytosol] + H+ [cytosol] + ala-L-asp-L [cytosol] | several | 3.6.3.23, 3.A.1.5.- | (peg.191 and peg.192 and peg.193) or (peg.23) or (peg.25) | -
Dipeptide transport via ABC system (gly-met) | H2O [cytosol] + ATP [cytosol] + Gly-Met [extracellular] <-> ADP [cytosol] + Phosphate [cytosol] + H+ [cytosol] + Gly-Met [cytosol] | several | 3.6.3.23, 3.A.1.5.- | (peg.191 and peg.192 and peg.193) or (peg.23) or (peg.25) | -
Dipeptide transport via ABC system (ala-glu) | H2O [cytosol] + ATP [cytosol] + ala-L-glu-L [extracellular] -> ADP [cytosol] + Phosphate [cytosol] + H+ [cytosol] + ala-L-glu-L [cytosol] | several | 3.A.1.5.- | (peg.191 and peg.192 and peg.193) or (peg.23) or (peg.25) | -
Dipeptide transport via ABC system (gly-gln) | H2O [cytosol] + ATP [cytosol] + Gly-Gln [extracellular] -> ADP [cytosol] + Phosphate [cytosol] + H+ [cytosol] + Gly-Gln [cytosol] | several | 3.6.3.23, 3.A.1.5.- | (peg.191 and peg.192 and peg.193) or (peg.23) or (peg.25) | -
Dipeptide transport via ABC system (ala-leu) | H2O [cytosol] + ATP [cytosol] + Ala-Leu [extracellular] -> ADP [cytosol] + Phosphate [cytosol] + H+ [cytosol] + Ala-Leu [cytosol] | several | 3.6.3.23, 3.A.1.5.- | (peg.191 and peg.192 and peg.193) or (peg.23) or (peg.25) | -
Dipeptide transport via ABC system (gly-pro-L) | H2O [cytosol] + ATP [cytosol] + gly-pro-L [extracellular] -> ADP [cytosol] + Phosphate [cytosol] + H+ [cytosol] + gly-pro-L [cytosol] | several | 3.A.1.5.- | (peg.191 and peg.192 and peg.193) or (peg.23) or (peg.25) | -
L-Methionine ABC transport | H2O [cytosol] + ATP [cytosol] + L-Methionine [extracellular] -> ADP [cytosol] + Phosphate [cytosol] + L-Methionine [cytosol] + H+ [cytosol] | several | 3.6.3.22 | peg.132 | -
Gly-Try ABC transporters | H2O [cytosol] + ATP [cytosol] + Gly-Tyr [extracellular] -> ADP [cytosol] + Phosphate [cytosol] + Gly-Tyr [cytosol] | several | 3.A.1.5.- | (peg.191 and peg.192 and peg.193) or (peg.23) or (peg.25) | -
Gly-Cys ABC transporters | H2O [cytosol] + ATP [cytosol] + Gly-Cys [extracellular] -> ADP [cytosol] + Phosphate [cytosol] + Gly-Cys [cytosol] | several | 3.A.1.5.- | (peg.191 and peg.192 and peg.193) or (peg.23) or (peg.25) | -
Dipeptide transport via ABC system (gly-asn) | H2O [cytosol] + ATP [cytosol] + gly-asn-L [extracellular] -> ADP [cytosol] + Phosphate [cytosol] + H+ [cytosol] + gly-asn-L [cytosol] | several | 3.A.1.5.- | (peg.191 and peg.192 and peg.193) or (peg.23) or (peg.25) | -
L-methionine R-oxide transport via ABC system | H2O [cytosol] + ATP [cytosol] + L-methionine R-oxide [extracellular] -> ADP [cytosol] + Phosphate [cytosol] + H+ [cytosol] + L-methionine R-oxide [cytosol] | several | - | peg.132 | -
Dipeptide transport via ABC system (ala-gly) | H2O [cytosol] + ATP [cytosol] + L-alanylglycine [extracellular] -> ADP [cytosol] + Phosphate [cytosol] + H+ [cytosol] + L-alanylglycine [cytosol] | several | 3.6.3.23, 3.A.1.5.- | (peg.191 and peg.192 and peg.193) or (peg.23) or (peg.25) | -
Dipeptide transport via ABC system (ala-his) | H2O [cytosol] + ATP [cytosol] + Ala-His [extracellular] -> ADP [cytosol] + Phosphate [cytosol] + H+ [cytosol] + Ala-His [cytosol] | several | 3.6.3.23, 3.A.1.5.- | (peg.191 and peg.192 and peg.193) or (peg.23) or (peg.25) | -
Dipeptide transport via ABC system (cgly) | H2O [cytosol] + ATP [cytosol] + Cys-Gly [extracellular] -> ADP [cytosol] + Phosphate [cytosol] + H+ [cytosol] + Cys-Gly [cytosol] | several | 3.6.3.23, 3.A.1.5.- | (peg.191 and peg.192 and peg.193) or (peg.23) or (peg.25) | -
Gly-Phe ABC transporters | H2O [cytosol] + ATP [cytosol] + Gly-Phe [extracellular] -> ADP [cytosol] + Phosphate [cytosol] + Gly-Phe [cytosol] | several | 3.A.1.5.- | (peg.191 and peg.192 and peg.193) or (peg.23) or (peg.25) | -
Dipeptide transport via ABC system (gly-glu) | H2O [cytosol] + ATP [cytosol] + gly-glu-L [extracellular] -> ADP [cytosol] + Phosphate [cytosol] + H+ [cytosol] + gly-glu-L [cytosol] | several | - | (peg.191 and peg.192 and peg.193) or (peg.23) or (peg.25) | -
Spermidine-ABC transport | H2O [cytosol] + ATP [cytosol] + Spermidine [extracellular] -> ADP [cytosol] + Phosphate [cytosol] + H+ [cytosol] + Spermidine [cytosol] | several | 3.6.3.31 | peg.659 and peg.660 and peg.661 and peg.662 | -
Dipeptide transport via ABC system (ala-gln) | H2O [cytosol] + ATP [cytosol] + Ala-Gln [extracellular] -> ADP [cytosol] + Phosphate [cytosol] + H+ [cytosol] + Ala-Gln [cytosol] | several | 3.6.3.23, 3.A.1.5.- | (peg.191 and peg.192 and peg.193) or (peg.23) or (peg.25) | -
Gly-Leu ABC transporters | H2O [cytosol] + ATP [cytosol] + Gly-Leu [extracellular] -> ADP [cytosol] + Phosphate [cytosol] + Gly-Leu [cytosol] | several | 3.A.1.5.- | (peg.191 and peg.192 and peg.193) or (peg.23) or (peg.25) | -
H2Ot5 | H2O [cytosol] -> H2O [extracellular] | several | - | none (spontaneous) | -
CO2 transport via diffusion | CO2 [extracellular] <-> CO2 [cytosol] | several | - | none (spontaneous) | -
O2 transport via diffusion | O2 [extracellular] <-> O2 [cytosol] | several | - | none (spontaneous) | -
Urea transport via facilitate diffusion | Urea [extracellular] <-> Urea [cytosol] | several | - | none (spontaneous) | -
sulfate transport in via proton symport | Sulfate [extracellular] + H+ [extracellular] <-> Sulfate [cytosol] + H+ [cytosol] | several | 2.A.53.-.- | UNIVERSAL | -
chlorideion transport out via diffusion | Cl- [extracellular] <-> Cl- [cytosol] | several | - | UNIVERSAL | -
magnesium transport via ABC system | H2O [cytosol] + ATP [cytosol] + Mg_Mg [extracellular] -> ADP [cytosol] + Phosphate [cytosol] + H+ [cytosol] + Mg_Mg [cytosol] | several | 3.6.3.2, 7.2.2.m | UNIVERSAL | -
Fe3+-ABC transport | H2O [cytosol] + ATP [cytosol] + fe3 [extracellular] -> ADP [cytosol] + Phosphate [cytosol] + H+ [cytosol] + fe3 [cytosol] | several | 3.6.3.30, 7.2.2.e | UNIVERSAL | -
iron (II) transport via ABC system | H2O [cytosol] + ATP [cytosol] + Fe2+ [extracellular] -> ADP [cytosol] + Phosphate [cytosol] + H+ [cytosol] + Fe2+ [cytosol] | several | - | UNIVERSAL | -
Zinc-ABC transport | H2O [cytosol] + ATP [cytosol] + Zn2+ [extracellular] -> ADP [cytosol] + Phosphate [cytosol] + Zn2+ [cytosol] + H+ [cytosol] | several | 3.A.1.15.-, 7.2.2.s | GAPFILLING | -
L-Arginine-ABC transport | H2O [cytosol] + ATP [cytosol] + L-Arginine [extracellular] -> ADP [cytosol] + Phosphate [cytosol] + L-Arginine [cytosol] + H+ [cytosol] | several | 3.6.3.21, 3.A.1.3.- | GAPFILLING | -
Cobalt-ABC transport | H2O [cytosol] + ATP [cytosol] + Co2+ [extracellular] -> ADP [cytosol] + Phosphate [cytosol] + H+ [cytosol] + Co2+ [cytosol] | several | - | GAPFILLING | -
Uridine ion-coupled transport | H+ [extracellular] + Uridine [extracellular] <-> H+ [cytosol] + Uridine [cytosol] | several | - | GAPFILLING | -
Guanosine ion-coupled transport | H+ [extracellular] + Guanosine [extracellular] <-> H+ [cytosol] + Guanosine [cytosol] | several | - | GAPFILLING | -
Branched chain amino acid:H+ symporter (Isoleucine) | H+ [extracellular] + L-Isoleucine [extracellular] <-> H+ [cytosol] + L-Isoleucine [cytosol] | several | - | GAPFILLING | -
SERt2 | L-Serine [extracellular] + H+ [extracellular] <-> L-Serine [cytosol] + H+ [cytosol] | several | 2.A.42.-.- | GAPFILLING | -
ADNt2r | H+ [extracellular] + Adenosine [extracellular] <-> H+ [cytosol] + Adenosine [cytosol] | several | - | GAPFILLING | -
Glucose-6-phosphate transport via phosphate antiport | 2 Phosphate [cytosol] + D-glucose-6-phosphate [extracellular] <-> 2 Phosphate [extracellular] + D-glucose-6-phosphate [cytosol] | several | - | GAPFILLING | -
riboflavin transport in/out via proton symport | H+ [extracellular] + Riboflavin [extracellular] <-> H+ [cytosol] + Riboflavin [cytosol] | several | - | GAPFILLING | -
L-tryptophan transport in via proton symport | L-Tryptophan [extracellular] + H+ [extracellular] <-> L-Tryptophan [cytosol] + H+ [cytosol] | several | 2.A.3.1.- | GAPFILLING | -
L-valine transport in via proton symport | H+ [extracellular] + L-Valine [extracellular] <-> H+ [cytosol] + L-Valine [cytosol] | several | - | GAPFILLING | -
L-lysine reversible transport via proton symport | L-Lysine [extracellular] + H+ [extracellular] -> L-Lysine [cytosol] + H+ [cytosol] | several | - | GAPFILLING | -
Potassium ABC transporter | H2O [cytosol] + ATP [cytosol] + K+ [extracellular] -> ADP [cytosol] + Phosphate [cytosol] + H+ [cytosol] + K+ [cytosol] | several | 3.6.3.10, 3.6.3.12, 7.2.2.d | GAPFILLING | -
NMN permease | Nicotinamide ribonucleotide [extracellular] <-> Nicotinamide ribonucleotide [cytosol] | several | - | GAPFILLING | -
Copper transport via ABC system | H2O [cytosol] + ATP [cytosol] + Cu2+ [extracellular] -> ADP [cytosol] + Phosphate [cytosol] + Cu2+ [cytosol] + H+ [cytosol] | several | - | GAPFILLING | -
CoA transporter | CoA [extracellular] <-> CoA [cytosol] | several | - | GAPFILLING | -
calcium transport via ABC system | H2O [cytosol] + ATP [cytosol] + Ca2+ [extracellular] -> ADP [cytosol] + Phosphate [cytosol] + Ca2+ [cytosol] + H+ [cytosol] | several | 3.6.3.- | GAPFILLING | -
N-Acetyl-D-glucosamine transport via PEP:Pyr PTS | Phosphoenolpyruvate [cytosol] + N-Acetyl-D-glucosamine [extracellular] <-> Pyruvate [cytosol] + N-Acetyl-D-glucosamine 6-phosphate [cytosol] | several | - | AUTOCOMPLETION | -
malate-H+/Na+-lactate antiporter | 2 H+ [extracellular] + L-Malate [extracellular] + L-Lactate [cytosol] + Na+_Na [cytosol] <-> 2 H+ [cytosol] + L-Malate [cytosol] + L-Lactate [extracellular] + Na+_Na [extracellular] | several | - | peg.720 | -
Na+/malate symporter | L-Malate [extracellular] + Na+_Na [extracellular] <-> L-Malate [cytosol] + Na+_Na [cytosol] | several | - | peg.720 | -
Na+ lactate / malate H+ antiporter | H+ [cytosol] + L-Malate [cytosol] + D-Lactate [extracellular] + Na+_Na [extracellular] <-> H+ [extracellular] + L-Malate [extracellular] + D-Lactate [cytosol] + Na+_Na [cytosol] | several | - | peg.720 | -

Subsystem: Transport